# Cardiolipin Biosynthesis CL(i-12:0/i-12:0/a-17:0/i-16:0)[rac] (SMP0431275)

Organism: Mus musculus
Category: Metabolite Pathway / Metabolic

## Description
Cardiolipin (CL) is an important component of the inner mitochondrial membrane where it constitutes about 20% of the total lipid composition. It is essential for the optimal function of numerous enzymes that are involved in mitochondrial energy metabolism (Wikipedia). Cardiolipin biosynthesis occurs mainly in the mitochondria, but there also exists an alternative synthesis route for CDP-diacylglycerol that takes place in the endoplasmic reticulum. This second route may supplement this pathway. All membrane-localized enzymes are coloured dark green in the image. First, dihydroxyacetone phosphate (or glycerone phosphate) from glycolysis is used by the cytosolic enzyme glycerol-3-phosphate dehydrogenase [NAD(+)] to synthesize sn-glycerol 3-phosphate. Second, the mitochondrial outer membrane enzyme glycerol-3-phosphate acyltransferase esterifies an acyl-group to the sn-1 position of sn-glycerol 3-phosphate to form 1-acyl-sn-glycerol 3-phosphate (lysophosphatidic acid or LPA). Third, the enzyme 1-acyl-sn-glycerol-3-phosphate acyltransferase converts LPA into phosphatidic acid (PA or 1,2-diacyl-sn-glycerol 3-phosphate) by esterifying an acyl-group to the sn-2 position of the glycerol backbone. PA is then transferred to the inner mitochondrial membrane to continue cardiolipin synthesis. Fourth, magnesium-dependent phosphatidate cytidylyltransferase catalyzes the conversion of PA into CDP-diacylglycerol. Fifth, CDP-diacylglycerol--glycerol-3-phosphate 3-phosphatidyltransferase synthesizes phosphatidylglycerophosphate (PGP). Sixth, phosphatidylglycerophosphatase and protein-tyrosine phosphatase dephosphorylates PGP to form phosphatidylglycerol (PG). Last, cardiolipin synthase catalyzes the synthesis of cardiolipin by transferring a phosphatidyl group from a second CDP-diacylglycerol to PG. It requires a divalent metal cation cofactor.

## Proteins
Glycerol-3-phosphate dehydrogenase [NAD(+)], cytoplasmic (Gpd1, P13707); Glycerol-3-phosphate dehydrogenase [NAD(+)], cytoplasmic (Gpd1, Q5DTS5); 1-Acyl-sn-glycerol-3-phosphate acyltransferase epsilon (Agpat5, Q9D1E8); 1-acyl-sn-glycerol-3-phosphate acyltransferase epsilon (Agpat5, Q8CGN6); Phosphatidate cytidylyltransferase 2 (Cds2, Q99L43); Phosphatidate cytidylyltransferase 2 (Cds2, Q6NSU1); CDP-diacylglycerol--glycerol-3-phosphate 3-phosphatidyltransferase, mitochondrial (Pgs1, Q8BHF7); CDP-diacylglycerol--glycerol-3-phosphate 3-phosphatidyltransferase, mitochondrial (Pgs1, Q8R4R7); Phosphatidylglycerophosphatase and protein-tyrosine phosphatase 1 (Ptpmt1, Q66GT5); Phosphatidylglycerophosphatase and protein-tyrosine phosphatase 1 (Ptpmt1, Q9D622); Glycerol-3-phosphate acyltransferase; Cardiolipin synthase

## Genes in the diagram
Gpam, Crls1

## Metabolites
CDP-DG(a-17:0/i-16:0); CDP-DG(i-12:0/i-12:0); Coenzyme A; Cytidine monophosphate; Cytidine triphosphate; Dihydroxyacetone phosphate; Glycerol 3-phosphate; Hydrogen Ion; Isododecanoyl-CoA; LysoPA(i-12:0/0:0); NAD; NADH; PA(i-12:0/i-12:0); PG(16:0/16:0); PGP(i-12:0/i-12:0); Phosphate; Pyrophosphate; Water

## Reactions among these elements
1. Dihydroxyacetone phosphate + NADH => Glycerol 3-phosphate + NAD; enzyme: Glycerol-3-phosphate dehydrogenase [NAD(+)], cytoplasmic (Gpd1)
2. Isododecanoyl-CoA + Glycerol 3-phosphate => Coenzyme A + LysoPA(i-12:0/0:0); enzyme: Glycerol-3-phosphate acyltransferase
3. LysoPA(i-12:0/0:0) + Isododecanoyl-CoA => PA(i-12:0/i-12:0) + Coenzyme A; enzyme: 1-Acyl-sn-glycerol-3-phosphate acyltransferase epsilon
4. Cytidine triphosphate + PA(i-12:0/i-12:0) => Pyrophosphate + CDP-DG(i-12:0/i-12:0); enzyme: Phosphatidate cytidylyltransferase 2
5. CDP-DG(i-12:0/i-12:0) + Glycerol 3-phosphate => PGP(i-12:0/i-12:0) + Cytidine monophosphate; enzyme: CDP-diacylglycerol--glycerol-3-phosphate 3-phosphatidyltransferase, mitochondrial

## References
PMID 3027100, PMID 3755721, PMID 3015943, PMID 1721057, PMID 16682971, PMID 16141072